Nitrogen metabolism in Escherichia coli O157 H7 str EC536
Subsystem of AGORA2 Escherichia coli O157 H7 str EC536, a genome-scale metabolic model of Escherichia coli O157 H7 str EC536, version 2.01. It holds 6 reactions and 3 genes.

1. carbamate hydro-lyase, EC 4.2.1.104
   Cyanate + Water → Carbamate  (cytosol)
   Genes: EC536_RS0118170

2. carbamate hydro-lyase, EC 4.2.1.104
   Carbamate + 2 proton ⇌ Carbon dioxide + Ammonium  (cytosol)
   Genes: EC536_RS0118170

3. Cyanate C-N-lyase
   Cyanate + proton + Bicarbonate ⇌ Carbamate + Carbon dioxide  (cytosol)
   Genes: EC536_RS0118170

4. nitric oxide dioxygenase, EC 1.14.12.17
   Nicotinamide adenine dinucleotide - reduced + 2 Nitric oxide + 2 O2 → proton + Nicotinamide adenine dinucleotide + 2 Nitrate  (cytosol)
   Genes: 702436.3.4739_88.peg

5. nitric oxide dioxygenase, EC 1.14.12.17
   Nicotinamide adenine dinucleotide phosphate - reduced + 2 Nitric oxide + 2 O2 → proton + Nicotinamide adenine dinucleotide phosphate + 2 Nitrate  (cytosol)
   Genes: 702436.3.4739_88.peg

6. Ureidoglycolate hydrolase, EC 3.5.3.19
   Water + 2 proton + (-)-Ureidoglycolate → Carbon dioxide + glyoxylate + 2 Ammonium  (cytosol)
   Genes: EC536_RS0114925

Genes: EC536_RS0118170, 702436.3.4739_88.peg, EC536_RS0114925